Secondary Metabolites: Leucine Biosynthesis (SMP0454088)

Organism: Pseudomonas putida KT2440
Category: Metabolite Pathway / Metabolic
Propagated by homology from SMP0000996

Description:
Leucine biosynthesis involves a five-step conversion process starting with a 3-methyl-2-oxovaleric acid interacting with acetyl-CoA and a water molecule through a 2-isopropylmalate synthase resulting in Coenzyme A, hydrogen Ion and 2-isopropylmalic acid. The latter compound reacts with isopropylmalate isomerase which dehydrates the compound resulting in a Isopropylmaleate. This compound reacts with water through a isopropylmalate isomerase resulting in 3-isopropylmalate. This compound interacts with a NAD-driven D-malate / 3-isopropylmalate dehydrogenase results in 2-isopropyl-3-oxosuccinate. This compound interacts spontaneously with hydrogen resulting in the release of carbon dioxide and ketoleucine. Ketoleucine interacts in a reversible reaction with L-glutamic acid through a branched-chain amino-acid aminotransferase resulting in Oxoglutaric acid and L-leucine. 2-isopropylmalate synthase and terminal transaminase TyrB can both be suppressed by leucine. 2-keto-isovalerate and tyrosine can both inhibit the TyrB, which lead to absence of IlvE activity. Without IlvE activity, 2-ketoisocaproate could not convert to leucine since branched-chain amino-acid aminotransferase (IlvE) is the only enzyme to facilitate the reaction.